One subsystem of reduced_model_ZeLa_P2_Bio145 (LewisLabUCSD/iCHO3K), a genome-scale metabolic model of an organism or community that the file does not name: 1454 reactions and 129 genes (part 5 of 9).

- coenzyme a + 3-ketopalmitoleoyl-CoA ⇌ acetyl-coa + cis-7-tetradecenoyl-CoA in the peroxisome. Acetyl Coenzyme A C-Acyltransferase, encoded by LOC100754813 or Scp2.
- coenzyme a + 3-oxomyrist-7-enoyl coenzyme a ⇌ acetyl-coa + (5z)-dodecenoyl-coa in the peroxisome. Acetyl Coenzyme A C-Acyltransferase, encoded by LOC100754813 or Scp2.
- 2 proton + coenzyme a + (6Z,9Z,12Z,15Z,18Z)-3-oxotetracosapentaenoyl-CoA(4-) ⇌ acetyl-coa + adrenyl coenzyme a in the peroxisome. Acetyl Coenzyme A C-Acyltransferase, encoded by LOC100754813 or Scp2.
- o2 + adrenyl coenzyme a → hydrogen peroxide + 2e,7z,10z,13z,16z-docosapentaenoyl-coa in the peroxisome. acyl-CoA oxidase (n-6,C22:4), encoded by Acox1.
- h2o + 2e,7z,10z,13z,16z-docosapentaenoyl-coa ⇌ 3(s)-hydroxy-cis-15-tetracosaenoyl-coa in the peroxisome. 3-hydroxyacyl-CoA dehydratase (n-6,C22:4), encoded by Hsd17b4 or Ehhadh.
- nicotinamide adenine dinucleotide + 3(s)-hydroxy-cis-15-tetracosaenoyl-coa → proton + nicotinamide adenine dinucleotide - reduced + 3-oxo-cis-15-tetracosaenoyl-coa in the peroxisome. 3-hydroxyacyl-CoA dehydrogenase (n-6,C22:4), encoded by Hsd17b4 or Ehhadh.
- coenzyme a + 3-oxo-cis-15-tetracosaenoyl-coa → acetyl-coa + c20:4-coa in the peroxisome. acetyl-CoA C-acyltransferase (n-6,C22:4), encoded by LOC100754813 or LOC100753943.
- o2 + c20:4-coa → hydrogen peroxide + 2-trans-cis,cis,cis,cis-4,8,11,14-eicosapentaenoyl-coa in the peroxisome. acyl-CoA oxidase (n-6,C20:4), encoded by Acox1.
- h2o + 2-trans-cis,cis,cis,cis-4,8,11,14-eicosapentaenoyl-coa ⇌ (S)-3-hyroxy-(5Z,8Z,11Z,14Z)-eicosatetraenoyl-CoA in the peroxisome. 3-hydroxyacyl-CoA dehydratase (n-6,C20:4), encoded by Hsd17b4 or Ehhadh.
- nicotinamide adenine dinucleotide + (S)-3-hyroxy-(5Z,8Z,11Z,14Z)-eicosatetraenoyl-CoA → proton + nicotinamide adenine dinucleotide - reduced + 3-oxo-(5Z,8Z,11Z,14Z)-eicosatetraenoyl-CoA in the peroxisome. 3-hydroxyacyl-CoA dehydrogenase (n-6,C20:4), encoded by Hsd17b4 or Ehhadh.
- coenzyme a + 3-oxo-(5Z,8Z,11Z,14Z)-eicosatetraenoyl-CoA → acetyl-coa + (3Z,6Z,9Z,12Z)-octadecatetraenoyl-CoA in the peroxisome. acetyl-CoA C-acyltransferase (n-6,C20:4), encoded by LOC100754813 or LOC100753943.
- (3Z,6Z,9Z,12Z)-octadecatetraenoyl-CoA ⇌ (2Z,6Z,9Z,12Z)-octadecatetraenoyl-CoA in the peroxisome. Dodecenoyl-CoA isomerase (n-3,C18:4), encoded by Eci2 or Ehhadh.
- h2o + (2Z,6Z,9Z,12Z)-octadecatetraenoyl-CoA ⇌ (S)-3-hydroxy-(6Z,9Z,12Z,15Z)-ocatadecatetraenoyl-CoA in the peroxisome. 3-hydroxyacyl-CoA dehydratase (n-6,C18:3), encoded by Hsd17b4 or Ehhadh.
- h2o + (2Z,6Z,9Z,12Z,15Z)-octadecapentenoyl-CoA ⇌ (S)-3-hydroxy-(6Z,9Z,12Z,15Z)-ocatadecatetraenoyl-CoA in the peroxisome. 3-hydroxyacyl-CoA dehydratase (n-3,C18:4), encoded by Hsd17b4 or Ehhadh.
- h2o + 2e,6z,9z,12z-octadecatetraenoyl coenzyme a ⇌ (S)-3-hydroxy-(6Z,9Z,12Z,15Z)-ocatadecatetraenoyl-CoA in the peroxisome. Enoyl Coenzyme A Hydratase, encoded by Ehhadh.
- nicotinamide adenine dinucleotide + (S)-3-hydroxy-(6Z,9Z,12Z,15Z)-ocatadecatetraenoyl-CoA → proton + nicotinamide adenine dinucleotide - reduced + 3-oxo-(6Z,9Z,12Z,15Z)-ocatadecatetraenoyl-CoA in the peroxisome. 3-hydroxyacyl-CoA dehydrogenase (n-6,C18:3), encoded by Hsd17b4 or Ehhadh.
- coenzyme a + 3-oxo-(6Z,9Z,12Z,15Z)-ocatadecatetraenoyl-CoA → acetyl-coa + (4Z,7Z,10Z,13Z)-hexadecatetraenoyl-CoA in the peroxisome. acetyl-CoA C-acyltransferase (n-3,C18:4), encoded by LOC100754813 or LOC100753943.
- o2 + (4Z,7Z,10Z,13Z)-hexadecatetraenoyl-CoA → hydrogen peroxide + (2Z,4Z,7Z,10Z,13Z)-hexadecapentenoyl-CoA in the peroxisome. acyl-CoA oxidase (n-3,C16:4), encoded by Acox1.
- proton + nicotinamide adenine dinucleotide phosphate - reduced + (2Z,4Z,7Z,10Z,13Z)-hexadecapentenoyl-CoA ⇌ nicotinamide adenine dinucleotide phosphate + (3Z,7Z,10Z,13Z)-hexadecatetraenoyl-CoA in the peroxisome. 2,4 Dienoyl-CoA reductase (n-3,C16:4), encoded by Decr2 or Pecr.
- (3Z,7Z,10Z,13Z)-hexadecatetraenoyl-CoA ⇌ (2Z,7Z,10Z,13Z)-hexadecatetraenoyl-CoA in the peroxisome. Dodecenoyl-CoA isomerase (n-3,C16:4), encoded by Eci2 or Ehhadh.
- h2o + (2Z,7Z,10Z,13Z)-hexadecatetraenoyl-CoA ⇌ (S)-3-hydroxy-(7Z,10Z,13Z)-hexadecatrienoyl-CoA in the peroxisome. 3-hydroxyacyl-CoA dehydratase (n-3,C16:3), encoded by Hsd17b4 or Ehhadh.
- nicotinamide adenine dinucleotide + (S)-3-hydroxy-(7Z,10Z,13Z)-hexadecatrienoyl-CoA → proton + nicotinamide adenine dinucleotide - reduced + 3-oxo-(7Z,10Z,13Z)-hexadecatrienoyl-CoA in the peroxisome. 3-hydroxyacyl-CoA dehydrogenase (n-3,C16:3), encoded by Hsd17b4 or Ehhadh.
- coenzyme a + 3-oxo-(7Z,10Z,13Z)-hexadecatrienoyl-CoA → acetyl-coa + cis,cis,cis-5,8,11-tetradecatrienoyl-coa in the peroxisome. acetyl-CoA C-acyltransferase (n-3,C16:3), encoded by LOC100754813 or LOC100753943.
- o2 + cis,cis,cis-5,8,11-tetradecatrienoyl-coa → hydrogen peroxide + (2Z,5Z,8Z,11Z)-tetradecatetraenoyl-CoA in the peroxisome. acyl-CoA oxidase (n-3,C14:3), encoded by Acox1.
- h2o + (2Z,5Z,8Z,11Z)-tetradecatetraenoyl-CoA ⇌ (S)-3-hydroxy-(5Z,8Z,11Z)-tetradecatrienoyl-CoA in the peroxisome. 3-hydroxyacyl-CoA dehydratase (n-3,C14:3), encoded by Hsd17b4 or Ehhadh.
- nicotinamide adenine dinucleotide + (S)-3-hydroxy-(5Z,8Z,11Z)-tetradecatrienoyl-CoA → proton + nicotinamide adenine dinucleotide - reduced + 3-oxo-(5Z,8Z,11Z)-tetradecatrienoyl-CoA in the peroxisome. 3-hydroxyacyl-CoA dehydrogenase (n-3,C14:3), encoded by Hsd17b4 or Ehhadh.
- coenzyme a + 3-oxo-(5Z,8Z,11Z)-tetradecatrienoyl-CoA → acetyl-coa + cis,cis,cis-3,6,9-dodecatrienoyl-coa in the peroxisome. acetyl-CoA C-acyltransferase (n-3,C14:3), encoded by LOC100754813 or LOC100753943.
- cis,cis,cis-3,6,9-dodecatrienoyl-coa ⇌ (2e,6z,9z)-dodecatrienoyl-coa in the peroxisome. Dodecenoyl-CoA isomerase (n-3,C12:3), encoded by Eci2 or Ehhadh.
- h2o + (2e,6z,9z)-dodecatrienoyl-coa ⇌ (S)-3-hydroxy-(6Z,9Z)-dodecadienoyl-CoA in the peroxisome. 3-hydroxyacyl-CoA dehydratase (n-3,C12:3), encoded by Hsd17b4 or Ehhadh.
- nicotinamide adenine dinucleotide + (S)-3-hydroxy-(6Z,9Z)-dodecadienoyl-CoA → proton + nicotinamide adenine dinucleotide - reduced + (S)-3-hydroxy-(6Z,9Z)-dodecadienoyl-CoA in the peroxisome. 3-hydroxyacyl-CoA dehydrogenase (n-3,C12:3), encoded by Hsd17b4 or Ehhadh.
- coenzyme a + (S)-3-hydroxy-(6Z,9Z)-dodecadienoyl-CoA → acetyl-coa + (4z,7z)-decadienoyl-coa in the peroxisome. acetyl-CoA C-acyltransferase (n-3,C12:3), encoded by LOC100754813 or LOC100753943.
- h2o + o2 + coenzyme a + nicotinamide adenine dinucleotide phosphate - reduced + nicotinamide adenine dinucleotide + (4z,7z)-decadienoyl-coa → hydrogen peroxide + acetyl-coa + nicotinamide adenine dinucleotide phosphate + nicotinamide adenine dinucleotide - reduced + 5-octenoyl coenzyme a in the peroxisome. Beta oxidation of fatty acid, encoded by Acox1 and (Hsd17b4 or Ehhadh or Eci2) and (Scp2 or LOC100753943 or LOC100754813) and Decr2.
- o2 + 5-octenoyl coenzyme a → hydrogen peroxide + (2e,5z)-octadienoyl-coa in the peroxisome. acyl-CoA oxidase (n-3,C8:1), encoded by Acox1.
- h2o + (2e,5z)-octadienoyl-coa ⇌ 3(S)-hydroxy-(5Z)-Octenoyl-CoA in the peroxisome. 3-hydroxyacyl-CoA dehydratase (n-3,C8:1), encoded by Hsd17b4 or Ehhadh.
- nicotinamide adenine dinucleotide + 3(S)-hydroxy-(5Z)-Octenoyl-CoA → proton + nicotinamide adenine dinucleotide - reduced + 3-oxo-(5Z)-Octenoyl-CoA in the peroxisome. 3-hydroxyacyl-CoA dehydrogenase (n-3,C8:1), encoded by Hsd17b4 or Ehhadh.
- coenzyme a + 3-oxo-(5Z)-Octenoyl-CoA → acetyl-coa + 3-hexenoyl coenzyme a in the peroxisome. acetyl-CoA C-acyltransferase (n-3,C8:1), encoded by LOC100754813 or LOC100753943.
- trans-hex-2-enoyl-coa ⇌ 3-hexenoyl coenzyme a in the peroxisome. Dodecenoyl-CoA isomerase (n-3,C8:1), encoded by Eci2 or Ehhadh.
- l-carnitine + 5-octenoyl coenzyme a → coenzyme a + c8:1fatty acyl-carnitine, derived from c18:3 in the peroxisome. Beta oxidation of fatty acid, encoded by Crat or Crot.
- c8:1fatty acyl-carnitine, derived from c18:3 [peroxisome] → c8:1fatty acyl-carnitine, derived from c18:3 [cytosol]. Beta oxidation of fatty acid, no gene assigned.
- c8:1fatty acyl-carnitine, derived from c18:3 [cytosol] → c8:1fatty acyl-carnitine, derived from c18:3 [mitochondrion]. Beta oxidation of fatty acid, encoded by Slc25a20.
- coenzyme a + c8:1fatty acyl-carnitine, derived from c18:3 → l-carnitine + 5-octenoyl coenzyme a in the mitochondrion. C8:1 (from C18:3) transport into the mitochondria, encoded by Cpt2.
- h2o + o2 + coenzyme a + nicotinamide adenine dinucleotide + 5-octenoyl coenzyme a → hydrogen peroxide + proton + acetyl-coa + nicotinamide adenine dinucleotide - reduced + 3-hexenoyl coenzyme a in the peroxisome. Fatty Acid Beta Oxidation (C8:1->C6:1), Peroxisomal, encoded by Acox1 and Ehhadh and Hsd17b4 and LOC100754813.
- o2 + (4z,7z)-decadienoyl-coa → hydrogen peroxide + 2-trans-4-cis-7-cis-decatrienoyl-coa in the peroxisome. acyl-CoA oxidase (n-3,C10:2), encoded by Acox1.
- proton + nicotinamide adenine dinucleotide phosphate - reduced + 2-trans-4-cis-7-cis-decatrienoyl-coa ⇌ nicotinamide adenine dinucleotide phosphate + (3z,7z)-decadienoyl-coa in the peroxisome. 2,4 Dienoyl-CoA reductase (n-3,C10:2), encoded by Decr2 or Pecr.
- 2-trans-7-cis-decadienoyl-coa ⇌ (3z,7z)-decadienoyl-coa in the peroxisome. Dodecenoyl-CoA isomerase (n-3,C10:2), encoded by Eci2 or Ehhadh.
- h2o + coenzyme a + nicotinamide adenine dinucleotide + (2e,6z,9z)-dodecatrienoyl-coa → proton + acetyl-coa + nicotinamide adenine dinucleotide - reduced + (4z,7z)-decadienoyl-coa in the peroxisome. Fatty Acid Beta Oxidation (C12:3->C10:2), Peroxisomal, encoded by (Hsd17b4 or Ehhadh) and (Scp2 or LOC100753943 or LOC100754813).
- h2o + coenzyme a + nicotinamide adenine dinucleotide + cis,cis,cis-3,6,9-dodecatrienoyl-coa → proton + acetyl-coa + nicotinamide adenine dinucleotide - reduced + (4z,7z)-decadienoyl-coa in the peroxisome. Beta oxidation of fatty acid, encoded by Hsd17b4 or (Ehhadh and Scp2) or LOC100753943 or LOC100754813.
- h2o + o2 + coenzyme a + nicotinamide adenine dinucleotide + cis,cis,cis-5,8,11-tetradecatrienoyl-coa → hydrogen peroxide + proton + acetyl-coa + nicotinamide adenine dinucleotide - reduced + cis,cis,cis-3,6,9-dodecatrienoyl-coa in the peroxisome. Fatty Acid Beta Oxidation (C14:3->C12:3), Peroxisomal, encoded by Acox1 and Ehhadh and Hsd17b4 and LOC100754813.
- h2o + coenzyme a + nicotinamide adenine dinucleotide + (2Z,7Z,10Z,13Z)-hexadecatetraenoyl-CoA → proton + acetyl-coa + nicotinamide adenine dinucleotide - reduced + cis,cis,cis-5,8,11-tetradecatrienoyl-coa in the peroxisome. Fatty Acid Beta Oxidation (C16:4->C14:3), Peroxisomal, encoded by Ehhadh and Hsd17b4 and (Scp2 or LOC100753943 or LOC100754813).
- coenzyme a + 3-oxo-(6Z,9Z,12Z,15Z)-ocatadecatetraenoyl-CoA → acetyl-coa + 4z,7z,10z-hexadecatrienoyl coenzyme a in the peroxisome. acetyl-CoA C-acyltransferase (n-6,C18:3), encoded by LOC100754813 or LOC100753943 or Scp2.
- o2 + 4z,7z,10z-hexadecatrienoyl coenzyme a → hydrogen peroxide + (2Z,4Z,7Z,10Z)-hexadecatetraenoyl-CoA in the peroxisome. acyl-CoA oxidase (n-6,C16:3), encoded by Acox1.
- proton + nicotinamide adenine dinucleotide phosphate - reduced + (2Z,4Z,7Z,10Z)-hexadecatetraenoyl-CoA ⇌ nicotinamide adenine dinucleotide phosphate + 3z,7z,10z-hexadecatrienoyl coenzyme a in the peroxisome. 2,4 Dienoyl-CoA reductase (n-6,C16:3), encoded by Decr2 or Pecr.
- trans,cis,cis-2,7,10-hexadecatrienoyl-coa ⇌ 3z,7z,10z-hexadecatrienoyl coenzyme a in the peroxisome. Dodecenoyl-CoA isomerase (n-6,C16:3), encoded by Eci2 or Ehhadh.
- proton + nicotinamide adenine dinucleotide phosphate - reduced + (2E,4Z,7Z,10Z)-hexadecatetraenoyl-CoA ⇌ nicotinamide adenine dinucleotide phosphate + 3z,7z,10z-hexadecatrienoyl coenzyme a in the peroxisome. 2,4-Dienoyl Coenzyme A Reductase (NADPH), encoded by Decr2.
- proton + nicotinamide adenine dinucleotide phosphate - reduced + (2Z,4Z,7Z,10Z)-hexadecatetraenoyl-CoA → nicotinamide adenine dinucleotide phosphate + 3,7,10-hexadecatrienoyl coenzyme a in the peroxisome. Fatty Acid Beta Oxidation (C16:4->C16:3), Peroxisomal, encoded by Decr2.
- 3,7,10-hexadecatrienoyl coenzyme a → 2,7,10-hexadecatrienoyl coenzyme a in the peroxisome. Isomerization (C16:3), Peroxisomal, encoded by Ehhadh or Eci2.
- h2o + coenzyme a + nicotinamide adenine dinucleotide + 2,7,10-hexadecatrienoyl coenzyme a → proton + acetyl-coa + nicotinamide adenine dinucleotide - reduced + cis,cis-myristo-5,8-dienoyl coenzyme a in the peroxisome. Fatty Acid Beta Oxidation (C16:3->C14:2), Peroxisomal, encoded by Ehhadh and Hsd17b4 and LOC100754813.
- o2 + cis,cis-myristo-5,8-dienoyl coenzyme a → hydrogen peroxide + trans-2-cis,cis-5,8-tetradecatrienoyl coenzyme a in the peroxisome. acyl-CoA oxidase (n-6,C14:2), encoded by Acox1.
- flavin adenine dinucleotide oxidized + cis,cis-myristo-5,8-dienoyl coenzyme a ⇌ flavin adenine dinucleotide reduced + trans-2-cis,cis-5,8-tetradecatrienoyl coenzyme a in the peroxisome. RE1518X, encoded by Acox1 or Acox3.
- h2o + trans-2-cis,cis-5,8-tetradecatrienoyl coenzyme a ⇌ 3(s)-hydroxy-5z,8z-tetradecadienoyl coenzyme a in the peroxisome. 3-hydroxyacyl-CoA dehydratase (n-6,C14:2), encoded by Hsd17b4 or Ehhadh.
- nicotinamide adenine dinucleotide + 3(s)-hydroxy-5z,8z-tetradecadienoyl coenzyme a → proton + nicotinamide adenine dinucleotide - reduced + 3-oxo-cis,cis-5,8-tetradecadienoyl-coa in the peroxisome. 3-hydroxyacyl-CoA dehydrogenase (n-6,C14:2), encoded by Hsd17b4 or Ehhadh.
- coenzyme a + 3-oxo-cis,cis-5,8-tetradecadienoyl-coa → acetyl-coa + cis,cis-3,6-dodecadienoyl coenzyme a in the peroxisome. acetyl-CoA C-acyltransferase (n-6,C14:2), encoded by LOC100754813 or LOC100753943.
- (2-trans,6-cis)-dodeca-2,6-dienoyl-CoA ⇌ cis,cis-3,6-dodecadienoyl coenzyme a in the peroxisome. Dodecenoyl-CoA isomerase (n-6,C14:2), encoded by Eci2 or Ehhadh.
- cis,cis-3,6-dodecadienoyl coenzyme a → 2,6-dodecadienoyl coenzyme a in the peroxisome. Isomerization (C12:2), Peroxisomal, encoded by Ehhadh or Eci2.
- h2o + coenzyme a + nicotinamide adenine dinucleotide + 2,6-dodecadienoyl coenzyme a → proton + acetyl-coa + nicotinamide adenine dinucleotide - reduced + 4-cis-decenoyl-coa (c10:1 fatty acyl-coa, derived from c18:2) in the peroxisome. Fatty Acid Beta Oxidation (C12:2->C10:1), Peroxisomal, encoded by Ehhadh and Hsd17b4 and LOC100754813.
- o2 + 4-cis-decenoyl-coa (c10:1 fatty acyl-coa, derived from c18:2) → hydrogen peroxide + 2-trans-4-cis-decadienoyl-coa in the peroxisome. acyl-CoA oxidase (n-6,C10:1), encoded by Acox1.
- proton + nicotinamide adenine dinucleotide phosphate - reduced + 2-trans-4-cis-decadienoyl-coa ⇌ nicotinamide adenine dinucleotide phosphate + trans-3-decenoyl-CoA in the peroxisome. 2,4 Dienoyl-CoA reductase (n-6,C10:1), encoded by Decr2 or Pecr.
- trans-dec-2-enoyl-coa ⇌ trans-3-decenoyl-CoA in the peroxisome. Dodecenoyl-CoA isomerase (n-6,C10:1), encoded by Eci2 or Ehhadh.
- flavin adenine dinucleotide oxidized + 4-cis-decenoyl-coa (c10:1 fatty acyl-coa, derived from c18:2) ⇌ flavin adenine dinucleotide reduced + 2-trans-4-cis-decadienoyl-coa in the peroxisome. RE1519X, encoded by Acox1 or Acox3.
- 4-cis-decenoyl-coa (c10:1 fatty acyl-coa, derived from c18:2) → 2 proton + 2-trans-4-cis-decadienoyl-coa in the peroxisome. Acyl Coenzyme A Oxidase, encoded by Acox3 or Acox1.
- o2 + 2 proton + cis,cis-3,6-dodecadienoyl coenzyme a → hydrogen peroxide + (2-trans,6-cis)-dodeca-2,6-dienoyl-CoA in the peroxisome. Dodecenoyl Coenzyme A Isomerase, encoded by Ehhadh or Eci1 or Eci2.
- h2o + (2-trans,6-cis)-dodeca-2,6-dienoyl-CoA ⇌ (3s)-3-hydroxydodec-cis-6-enoyl-coa in the peroxisome. 3-hydroxyacyl-CoA dehydratase (n-6,C12:2), encoded by Hsd17b4 or Ehhadh.
- nicotinamide adenine dinucleotide + (3s)-3-hydroxydodec-cis-6-enoyl-coa → proton + nicotinamide adenine dinucleotide - reduced + 3-oxolaur-6-cis-enoyl-coa in the peroxisome. 3-hydroxyacyl-CoA dehydrogenase (n-6,C12:1), encoded by Hsd17b4 or Ehhadh.
- coenzyme a + 3-oxolaur-6-cis-enoyl-coa → acetyl-coa + 4-cis-decenoyl-coa (c10:1 fatty acyl-coa, derived from c18:2) in the peroxisome. acetyl-CoA C-acyltransferase (n-6,C12:1), encoded by LOC100754813 or LOC100753943.
- o2 + 4z,7z,10z-hexadecatrienoyl coenzyme a → hydrogen peroxide + (2E,4Z,7Z,10Z)-hexadecatetraenoyl-CoA in the peroxisome. Acyl Coenzyme A Oxidase, encoded by Acox3 or Acox1.
- h2o + coenzyme a + nicotinamide adenine dinucleotide + (2Z,6Z,9Z,12Z)-octadecatetraenoyl-CoA → proton + acetyl-coa + nicotinamide adenine dinucleotide - reduced + 4,7,10-hexadecatrienoyl coenzyme a in the peroxisome. Fatty Acid Beta Oxidation (C18:4->C16:3), Peroxisomal, encoded by Ehhadh and Hsd17b4 and (Scp2 or LOC100753943 or LOC100754813).
- o2 + 4,7,10-hexadecatrienoyl coenzyme a → hydrogen peroxide + (2Z,4Z,7Z,10Z)-hexadecatetraenoyl-CoA in the peroxisome. Fatty Acid Beta Oxidation (C16:3->C16:4), Peroxisomal, encoded by Acox1.
- h2o + coenzyme a + nicotinamide adenine dinucleotide + (3Z,6Z,9Z,12Z)-octadecatetraenoyl-CoA → proton + acetyl-coa + nicotinamide adenine dinucleotide - reduced + 4z,7z,10z-hexadecatrienoyl coenzyme a in the peroxisome. Beta oxidation of long chain fatty acid, encoded by Acox1 and Hsd17b4 and Ehhadh and (Scp2 or LOC100753943 or LOC100754813).
- h2o + c20:4-coa → proton + coenzyme a + arachidonic acid in the peroxisome. peroxisomal acyl-CoA thioesterase (C20:4), encoded by Them5 or LOC100773433.
- coenzyme a + atp c10h12n5o13p3 + arachidonic acid → diphosphate + amp c10h12n5o7p + c20:4-coa in the peroxisome. fatty-acid--CoA ligase (n-C20:4), encoded by Acsl1 or Acsl5 or Acsl6.
- h2o + o2 + coenzyme a + nicotinamide adenine dinucleotide + c20:4-coa → hydrogen peroxide + proton + acetyl-coa + nicotinamide adenine dinucleotide - reduced + (3Z,6Z,9Z,12Z)-octadecatetraenoyl-CoA in the peroxisome. Beta oxidation of long chain fatty acid, encoded by Ehhadh and Hsd17b4 and (Scp2 or LOC100753943 or LOC100754813).
- o2 + c20:4-coa → hydrogen peroxide + 2-trans-cis,cis,cis,cis-4,8,11,14-eicosapentaenoyl coenzyme a in the peroxisome. Acyl Coenzyme A Oxidase, encoded by Acox3 or Acox1.
- proton + nicotinamide adenine dinucleotide phosphate - reduced + 2-trans-cis,cis,cis,cis-4,8,11,14-eicosapentaenoyl coenzyme a ⇌ nicotinamide adenine dinucleotide phosphate + trans-3-cis-8,11,14-eicosatetraenoyl coenzyme a in the peroxisome. 2,4-Dienoyl Coenzyme A Reductase (NADPH), encoded by Decr2.
- (2E,8Z,11Z,14Z)-icosatetraenoyl-CoA(4-) ⇌ trans-3-cis-8,11,14-eicosatetraenoyl coenzyme a in the peroxisome. Dodecenoyl Coenzyme A Isomerase, encoded by Eci2 or Ehhadh.
- c20:4-coa + l-carnitine → coenzyme a + c20:4 carnitine in the peroxisome. arachidonoyl-CoA:L-carnitine O-arachidonoyltransferase, encoded by Cpt1a and Cpt2.
- proton + coenzyme a + arachidonic acid → h2o + c20:4-coa in the peroxisome. Palmitoyl-CoA hydrolase Fatty acid elongation in mitochondria EC:3.1.2.22 EC:3.1.2.2, encoded by Them5 or LOC100761464.
- coenzyme a + 3-oxo-cis-15-tetracosaenoyl-coa → acetyl-coa + Docosenoyl-CoA in the peroxisome. Acetyl Coenzyme A C-Acyltransferase, encoded by LOC100754813.
- h2o + o2 + coenzyme a + nicotinamide adenine dinucleotide + Docosenoyl-CoA → hydrogen peroxide + proton + acetyl-coa + nicotinamide adenine dinucleotide - reduced + 11-eicosenoyl coenzyme a in the peroxisome. Fatty Acid Beta Oxidation (C22:1->C20:1), Peroxisomal, encoded by Acox1 and Ehhadh and Hsd17b4 and LOC100754813.
- h2o + o2 + coenzyme a + nicotinamide adenine dinucleotide + 11-eicosenoyl coenzyme a → hydrogen peroxide + proton + acetyl-coa + nicotinamide adenine dinucleotide - reduced + 9-octadecenoyl coenzyme a in the peroxisome. Fatty Acid Beta Xoidation (C20:1->C18:1), Peroxisomal, encoded by Acox1 and (Hsd17b4 or Ehhadh) and (Scp2 or LOC100753943 or LOC100754813).
- o2 + 9-octadecenoyl coenzyme a → hydrogen peroxide + (2E,9Z)-octadecadienoyl-CoA(4-) in the peroxisome. acyl-CoA oxidase (n-9,C18:1), encoded by Acox1.
- h2o + (2E,9Z)-octadecadienoyl-CoA(4-) ⇌ (S)-3-hyroxy-(9Z)-octadecenoyl-CoA in the peroxisome. 3-hydroxyacyl-CoA dehydratase (n-9,C18:1), encoded by Hsd17b4 or Ehhadh.
- nicotinamide adenine dinucleotide + (S)-3-hyroxy-(9Z)-octadecenoyl-CoA → proton + nicotinamide adenine dinucleotide - reduced + 3-oxo-(9Z)-octadecenoyl-CoA in the peroxisome. 3-hydroxyacyl-CoA dehydrogenase (n-9,C18:1), encoded by Hsd17b4 or Ehhadh.
- coenzyme a + 3-oxo-(9Z)-octadecenoyl-CoA → acetyl-coa + 7z-hexadecenoyl coenzyme a in the peroxisome. acetyl-CoA C-acyltransferase (n-9,C18:1), encoded by LOC100754813.
- h2o + o2 + coenzyme a + nicotinamide adenine dinucleotide + 7z-hexadecenoyl coenzyme a → hydrogen peroxide + proton + acetyl-coa + nicotinamide adenine dinucleotide - reduced + (5Z)-tetradecenoyl-CoA(4-) in the peroxisome. Fatty Acid Beta Xoidation (C16:1->C14:1), Peroxisomal, encoded by Acox1 and Ehhadh and Hsd17b4 and LOC100754813.
- h2o + o2 + coenzyme a + nicotinamide adenine dinucleotide + (5Z)-tetradecenoyl-CoA(4-) → hydrogen peroxide + proton + acetyl-coa + nicotinamide adenine dinucleotide - reduced + 3Z-dodecenoyl-CoA in the peroxisome. Fatty Acid Beta Xoidation (C14:1->C12:1), Peroxisomal, encoded by Acox1 and (Ehhadh or Hsd17b4) and LOC100754813.
- trans-dodec-2-enoyl-coa ⇌ 3Z-dodecenoyl-CoA in the peroxisome. Dodecenoyl-CoA isomerase (n-3,C12:1), encoded by Eci2 or Ehhadh.
- o2 + (5Z)-tetradecenoyl-CoA(4-) → hydrogen peroxide + trans,cis-myristo-2,5-dienoyl coenzyme a in the peroxisome. acyl-CoA oxidase (n-5,C14:1), encoded by Acox1.
- h2o + trans,cis-myristo-2,5-dienoyl coenzyme a ⇌ (3S,5Z)-3-hydroxytetradec-5-enoyl-CoA(4-) in the peroxisome. 3-hydroxyacyl-CoA dehydratase (n-5,C14:1), encoded by Hsd17b4 or Ehhadh.
- nicotinamide adenine dinucleotide + (3S,5Z)-3-hydroxytetradec-5-enoyl-CoA(4-) → proton + nicotinamide adenine dinucleotide - reduced + 3-oxomyrist-5-enoyl coenzyme a in the peroxisome. 3-hydroxyacyl-CoA dehydrogenase (n-5,C14:1), encoded by Hsd17b4 or Ehhadh.
- coenzyme a + 3-oxomyrist-5-enoyl coenzyme a → acetyl-coa + 3Z-dodecenoyl-CoA in the peroxisome. acetyl-CoA C-acyltransferase (n-5,C14:1), encoded by LOC100754813.
- o2 + 7z-hexadecenoyl coenzyme a → hydrogen peroxide + trans,cis-hexadeca-2,7-dienoyl coenzyme a in the peroxisome. acyl-CoA oxidase (n-7,C16:1), encoded by Acox1.
- h2o + trans,cis-hexadeca-2,7-dienoyl coenzyme a ⇌ (s)-3-hydroxy-7-hexadecenoyl coenzyme a in the peroxisome. 3-hydroxyacyl-CoA dehydratase (n-7,C16:1), encoded by Hsd17b4 or Ehhadh.
- nicotinamide adenine dinucleotide + (s)-3-hydroxy-7-hexadecenoyl coenzyme a → proton + nicotinamide adenine dinucleotide - reduced + (7Z)-3-oxohexadecenoyl-CoA(4-) in the peroxisome. 3-hydroxyacyl-CoA dehydrogenase (n-7,C16:1), encoded by Hsd17b4 or Ehhadh.
- coenzyme a + (7Z)-3-oxohexadecenoyl-CoA(4-) → acetyl-coa + (5Z)-tetradecenoyl-CoA(4-) in the peroxisome. acetyl-CoA C-acyltransferase (n-7,C16:1), encoded by LOC100754813.
- h2o + (2E,9Z)-octadecadienoyl-CoA(4-) → (s)-3-hydroxy-11-cis-octadecenoyl coenzyme a in the peroxisome. Enoyl Coenzyme A Hydratase, encoded by Ehhadh.
- nicotinamide adenine dinucleotide + (s)-3-hydroxy-11-cis-octadecenoyl coenzyme a → proton + nicotinamide adenine dinucleotide - reduced + (11Z)-3-oxooctadecenoyl-CoA in the peroxisome. 3-Hydroxyacyl Coenzyme A Dehydrogenase, encoded by Hsd17b4 or Ehhadh.
- coenzyme a + (11Z)-3-oxooctadecenoyl-CoA → acetyl-coa + hexadec-2-enoyl-CoA in the peroxisome. Acetyl Coenzyme A C-Acyltransferase, encoded by LOC100754813.
- h2o + hexadec-2-enoyl-CoA → proton + coenzyme a + hexadecenoate (n-c16:1) (n-7) in the peroxisome. peroxisomal acyl-CoA thioesterase (C16:1), encoded by Them5 or LOC100773433.
- coenzyme a + atp c10h12n5o13p3 + hexadecenoate (n-c16:1) (n-7) → diphosphate + amp c10h12n5o7p + hexadec-2-enoyl-CoA in the peroxisome. fatty-acid--CoA ligase (n-C16:1), encoded by Acsl1 or Acsl3 or Acsbg1 or Acsl4 or Acsl6 or LOC100772169 or Acsbg2 or Acsl5 or LOC100773414 or Slc27a3.
- flavin adenine dinucleotide oxidized + hexadec-2-enoyl-CoA ⇌ flavin adenine dinucleotide reduced + trans,cis-hexadeca-2,9-dienoyl coenzyme a in the peroxisome. RE2913X, encoded by Acox1 or Acox3.
- h2o + trans,cis-hexadeca-2,9-dienoyl coenzyme a ⇌ (S)-3-hydroxy-(9Z)-hexadecenoyl-CoA in the peroxisome. Enoyl Coenzyme A Hydratase, encoded by Ehhadh.
- nicotinamide adenine dinucleotide + (S)-3-hydroxy-(9Z)-hexadecenoyl-CoA ⇌ proton + nicotinamide adenine dinucleotide - reduced + 3-ketopalmitoleoyl-CoA in the peroxisome. 3-Hydroxyacyl Coenzyme A Dehydrogenase, encoded by Hsd17b4 or Ehhadh.
- h2o + 9-octadecenoyl coenzyme a → proton + coenzyme a + octadecenoate (n-c18:1); cis-9-octadecenoate in the peroxisome. peroxisomal acyl-CoA thioesterase (C18:1), encoded by Them5 or LOC100773433.
- coenzyme a + atp c10h12n5o13p3 + octadecenoate (n-c18:1); cis-9-octadecenoate → diphosphate + amp c10h12n5o7p + 9-octadecenoyl coenzyme a in the peroxisome. fatty-acid--CoA ligase (n-C18:1), encoded by Acsl1 or Acsl3 or Acsl4 or Acsl5 or Acsl6 or Acsbg1 or Acsbg2 or LOC100773414.
- h2o + o2 + coenzyme a + nicotinamide adenine dinucleotide + 9-octadecenoyl coenzyme a → hydrogen peroxide + proton + acetyl-coa + nicotinamide adenine dinucleotide - reduced + 7z-hexadecenoyl coenzyme a in the peroxisome. Fatty Acid Beta Xoidation (C18:1->C16:1), Peroxisomal, encoded by Acox1 and Ehhadh and Hsd17b4 and LOC100754813.
- o2 + Docosenoyl-CoA → hydrogen peroxide + trans,cis-2,13-docosadienoyl-coa in the peroxisome. acyl-CoA oxidase (n-9,C22:1), encoded by Acox1.
- h2o + trans,cis-2,13-docosadienoyl-coa ⇌ 3(s)-hydroxy-13cis-docosenoyl-coa in the peroxisome. 3-hydroxyacyl-CoA dehydratase (n-9,C22:1), encoded by Hsd17b4 or Ehhadh.
- nicotinamide adenine dinucleotide + 3(s)-hydroxy-13cis-docosenoyl-coa → proton + nicotinamide adenine dinucleotide - reduced + 3-oxo-13cis-docosenoyl-coa in the peroxisome. 3-hydroxyacyl-CoA dehydrogenase (n-9,C22:1), encoded by Hsd17b4 or Ehhadh.
- coenzyme a + 3-oxo-13cis-docosenoyl-coa → acetyl-coa + cis-13-eicosenoyl-coa in the peroxisome. acetyl-CoA C-acyltransferase (n-9,C22:1), encoded by LOC100754813 or LOC100753943.
- o2 + cis-13-eicosenoyl-coa → hydrogen peroxide + trans,cis-2,11-eicosadienoyl-coa in the peroxisome. acyl-CoA oxidase (n-9,C20:1), encoded by Acox1.
- h2o + trans,cis-2,11-eicosadienoyl-coa ⇌ 3(s)-hydroxy-11-cis-eicosenoyl-coa in the peroxisome. 3-hydroxyacyl-CoA dehydratase (n-9,C20:1), encoded by Hsd17b4 or Ehhadh.
- nicotinamide adenine dinucleotide + 3(s)-hydroxy-11-cis-eicosenoyl-coa → proton + nicotinamide adenine dinucleotide - reduced + (11Z)-3-oxoicosa-11-enoyl-CoA in the peroxisome. 3-hydroxyacyl-CoA dehydrogenase (n-9,C20:1), encoded by Hsd17b4 or Ehhadh.
- coenzyme a + (11Z)-3-oxoicosa-11-enoyl-CoA → acetyl-coa + 9-octadecenoyl coenzyme a in the peroxisome. acetyl-CoA C-acyltransferase (n-9,C20:1), encoded by LOC100754813 or LOC100753943.
- coenzyme a + (11Z)-3-oxoicosa-11-enoyl-CoA → acetyl-coa + octadecenoyl-coa (n-c18:1coa) in the peroxisome. Acetyl Coenzyme A C-Acyltransferase, encoded by LOC100754813.
- o2 + octadecenoyl-coa (n-c18:1coa) → hydrogen peroxide + (2E,9Z)-octadecadienoyl-CoA(4-) in the peroxisome. Acyl Coenzyme A Oxidase, encoded by Acox3 or Acox1.
- coenzyme a + 3-oxo-13cis-docosenoyl-coa → acetyl-coa + 11z-eicosenoyl coenzyme a in the peroxisome. Acetyl Coenzyme A C-Acyltransferase, encoded by LOC100754813.
- o2 + 11z-eicosenoyl coenzyme a → hydrogen peroxide + trans,cis-2,11-eicosadienoyl-coa in the peroxisome. Acyl Coenzyme A Oxidase, encoded by Acox3 or Acox1.
- 2e,7z,10z,13z,16z-docosapentaenoyl-coa ⇌ (3Z,7Z,10Z,13Z,16Z)-docosapentaenoyl-CoA in the peroxisome. Dodecenoyl-CoA isomerase (n-3,C22:5), encoded by Eci2 or Ehhadh.
- proton + nicotinamide adenine dinucleotide phosphate - reduced + (2Z,4Z,7Z,10Z,13Z,16Z)-docosahexaenoyl-CoA ⇌ nicotinamide adenine dinucleotide phosphate + (3Z,7Z,10Z,13Z,16Z)-docosapentaenoyl-CoA in the peroxisome. 2,4 Dienoyl-CoA reductase (n-3,C22:5), encoded by Decr2 or Pecr.
- o2 + proton + nicotinamide adenine dinucleotide - reduced + adrenyl coenzyme a → 2 h2o + nicotinamide adenine dinucleotide + docosa-4,7,10,13,16-pentaenoyl coenzyme a in the peroxisome. fatty acyl-CoA desaturase (n-C22:4CoA -> n-C22:5CoA), encoded by Fads2 or Fads3.
- o2 + docosa-4,7,10,13,16-pentaenoyl coenzyme a → hydrogen peroxide + (2Z,4Z,7Z,10Z,13Z,16Z)-docosahexaenoyl-CoA in the peroxisome. acyl-CoA oxidase (n-3,C22:5), encoded by Acox1.
- h2o + o2 + coenzyme a + nicotinamide adenine dinucleotide + docosa-4,7,10,13,16-pentaenoyl coenzyme a → hydrogen peroxide + proton + acetyl-coa + nicotinamide adenine dinucleotide - reduced + timnodonyl coenzyme a in the peroxisome. Beta Oxidation of Long Chain Fatty Acid, encoded by Acox1 and (Hsd17b4 or Ehhadh) and (Scp2 or LOC100753943 or LOC100754813) and Decr2.
- o2 + timnodonyl coenzyme a → hydrogen peroxide + (2Z,5Z,8Z,11Z,14Z,17Z)-eicosahexaenoyl-CoA in the peroxisome. acyl-CoA oxidase (n-3,C20:5), encoded by Acox1.
- h2o + (2Z,5Z,8Z,11Z,14Z,17Z)-eicosahexaenoyl-CoA ⇌ (S)-3-hyroxy-(5Z,8Z,11Z,14Z,17Z)-eicosapentaenoyl-CoA in the peroxisome. 3-hydroxyacyl-CoA dehydratase (n-3,C20:5), encoded by Hsd17b4 or Ehhadh.
- nicotinamide adenine dinucleotide + (S)-3-hyroxy-(5Z,8Z,11Z,14Z,17Z)-eicosapentaenoyl-CoA → proton + nicotinamide adenine dinucleotide - reduced + 3-oxo-(5Z,8Z,11Z,14Z,17Z)-eicosapentaenoyl-CoA in the peroxisome. 3-hydroxyacyl-CoA dehydrogenase (n-3,C20:5), encoded by Hsd17b4 or Ehhadh.
- coenzyme a + 3-oxo-(5Z,8Z,11Z,14Z,17Z)-eicosapentaenoyl-CoA → acetyl-coa + (3z,6z,9z,12z,15z)-octadecapentaenoyl-coa (c18:5 fatty acyl-coa, derived from c20:5) in the peroxisome. acetyl-CoA C-acyltransferase (n-3,C20:5), encoded by LOC100754813 or LOC100753943.
- (2Z,6Z,9Z,12Z,15Z)-octadecapentenoyl-CoA ⇌ (3z,6z,9z,12z,15z)-octadecapentaenoyl-coa (c18:5 fatty acyl-coa, derived from c20:5) in the peroxisome. Dodecenoyl-CoA isomerase (n-3,C18:5), encoded by Eci2 or Ehhadh.
- h2o + coenzyme a + nicotinamide adenine dinucleotide + (3z,6z,9z,12z,15z)-octadecapentaenoyl-coa (c18:5 fatty acyl-coa, derived from c20:5) → proton + acetyl-coa + nicotinamide adenine dinucleotide - reduced + (4Z,7Z,10Z,13Z)-hexadecatetraenoyl-CoA in the peroxisome. Beta oxidation of fatty acid, encoded by Hsd17b4 or (Ehhadh and Scp2) or LOC100753943 or LOC100754813.
- h2o + o2 + coenzyme a + nicotinamide adenine dinucleotide + timnodonyl coenzyme a → hydrogen peroxide + proton + acetyl-coa + nicotinamide adenine dinucleotide - reduced + (3z,6z,9z,12z,15z)-octadecapentaenoyl-coa (c18:5 fatty acyl-coa, derived from c20:5) in the peroxisome. Beta oxidation of fatty acid, encoded by Acox1 and (Hsd17b4 or Ehhadh) and (Scp2 or LOC100753943 or LOC100754813).
- h2o + coenzyme a + nicotinamide adenine dinucleotide + timnodonyl coenzyme a → proton + acetyl-coa + nicotinamide adenine dinucleotide - reduced + stearidonyl coenzyme a in the peroxisome. Beta Oxidation of Long Chain Fatty Acid, encoded by (Hsd17b4 or Ehhadh) and (Scp2 or LOC100753943 or LOC100754813).
- o2 + stearidonyl coenzyme a → hydrogen peroxide + (2Z,6Z,9Z,12Z,15Z)-octadecapentenoyl-CoA in the peroxisome. acyl-CoA oxidase (n-3,C18:4), encoded by Acox1.
- h2o + stearidonyl coenzyme a → proton + coenzyme a + stearidonic acid c18:4, n-3 in the peroxisome. peroxisomal acyl-CoA thioesterase (C18:4), encoded by Them5 or LOC100773433.
- coenzyme a + atp c10h12n5o13p3 + stearidonic acid c18:4, n-3 → diphosphate + amp c10h12n5o7p + stearidonyl coenzyme a in the peroxisome. fatty-acid--CoA ligase (n-C18:4), encoded by Acsl1 or Acsl3 or Acsl4 or Acsl5 or Acsl6 or Acsbg1 or Acsbg2 or LOC100773414.
- h2o + o2 + coenzyme a + nicotinamide adenine dinucleotide + stearidonyl coenzyme a → hydrogen peroxide + proton + acetyl-coa + nicotinamide adenine dinucleotide - reduced + (4Z,7Z,10Z,13Z)-hexadecatetraenoyl-CoA in the peroxisome. Fatty Acid Beta Oxidation (C18:4->C16:4), Peroxisomal, encoded by Acox1 and Hsd17b4 and Ehhadh and (Scp2 or LOC100753943 or LOC100754813).
- 5 h2o + o2 + 5 coenzyme a + 5 nicotinamide adenine dinucleotide + stearidonyl coenzyme a → hydrogen peroxide + 5 proton + 5 acetyl-coa + 5 nicotinamide adenine dinucleotide - reduced + octanoyl-coa (n-c8:0coa) in the peroxisome. Beta Oxidation of Long Chain Fatty Acid, encoded by (Acox1 and Hsd17b4 and LOC100754813) or (LOC100754813 and Acox1 and Ehhadh) or (Acox1 and LOC100754813 and Ehhadh) or (Hsd17b4 and LOC100754813 and Acox1).
- h2o + o2 + coenzyme a + nicotinamide adenine dinucleotide + octanoyl-coa (n-c8:0coa) → hydrogen peroxide + proton + acetyl-coa + nicotinamide adenine dinucleotide - reduced + hexanoyl-coa (n-c6:0coa) in the peroxisome. Fatty Acid Beta Oxidation (C8->C6), Peroxisomal, encoded by Acox1 and Ehhadh and Hsd17b4 and LOC100754813.
- h2o + o2 + coenzyme a + nicotinamide adenine dinucleotide + hexanoyl-coa (n-c6:0coa) → hydrogen peroxide + proton + acetyl-coa + nicotinamide adenine dinucleotide - reduced + butanoyl-coa in the peroxisome. Fatty Acid Beta Oxidation (C6->C4), Peroxisomal, encoded by Acox1 and Ehhadh and Hsd17b4 and LOC100754813.
- o2 + butanoyl-coa → hydrogen peroxide + crotonoyl-coa in the peroxisome. Butanoyl-CoA:oxygen 2-oxidoreductase, encoded by Acox1.
- o2 + hexanoyl-coa (n-c6:0coa) → hydrogen peroxide + trans-hex-2-enoyl-coa in the peroxisome. acyl-CoA oxidase (n-C6:0), encoded by Acox1.
- h2o + coenzyme a + nicotinamide adenine dinucleotide + trans-hex-2-enoyl-coa → proton + acetyl-coa + nicotinamide adenine dinucleotide - reduced + butanoyl-coa in the peroxisome. Fatty Acid Beta Oxidation (C6:1->C4:0), Peroxisomal, encoded by Ehhadh and Hsd17b4 and LOC100754813.
- h2o + trans-hex-2-enoyl-coa ⇌ (S)-3-Hydroxyhexanoyl-CoA in the peroxisome. 3-hydroxyacyl-CoA dehydratase (n-C6:0), encoded by Hsd17b4 or Ehhadh.
- nicotinamide adenine dinucleotide + (S)-3-Hydroxyhexanoyl-CoA → proton + nicotinamide adenine dinucleotide - reduced + 3-oxohexanoyl-coa in the peroxisome. 3-hydroxyacyl-CoA dehydrogenase (n-C6:0), encoded by Hsd17b4 or Ehhadh.
- coenzyme a + 3-oxohexanoyl-coa → acetyl-coa + butanoyl-coa in the peroxisome. acetyl-CoA C-acyltransferase (n-C6:0), encoded by LOC100754813 or LOC100753943.
- o2 + octanoyl-coa (n-c8:0coa) → hydrogen peroxide + (2e)-octenoyl coenzyme a in the peroxisome. acyl-CoA oxidase (n-C8:0), encoded by Acox1.
- h2o + (2e)-octenoyl coenzyme a ⇌ (s)-3-hydroxyoctanoyl-coa in the peroxisome. 3-hydroxyacyl-CoA dehydratase (n-C8:0), encoded by Hsd17b4 or Ehhadh.
- nicotinamide adenine dinucleotide + (s)-3-hydroxyoctanoyl-coa → proton + nicotinamide adenine dinucleotide - reduced + 3-oxo-octanoyl coenzyme a in the peroxisome. 3-hydroxyacyl-CoA dehydrogenase (n-C8:0), encoded by Hsd17b4 or Ehhadh.
- coenzyme a + 3-oxo-octanoyl coenzyme a → acetyl-coa + hexanoyl-coa (n-c6:0coa) in the peroxisome. acetyl-CoA C-acyltransferase (n-C8:0), encoded by LOC100754813 or LOC100753943.
- h2o + octanoyl-coa (n-c8:0coa) → proton + coenzyme a + octanoate (n-c8:0) in the peroxisome. peroxisomal acyl-CoA thioesterase (C8:0), encoded by LOC100761464 or Acot7 or LOC100773433 or LOC100773723.
- coenzyme a + atp c10h12n5o13p3 + octanoate (n-c8:0) → diphosphate + amp c10h12n5o7p + octanoyl-coa (n-c8:0coa) in the peroxisome. fatty-acid--CoA ligase (n-C8:0), encoded by LOC100767739 or LOC100767354 or Acsm3 or Acsf2.
- l-carnitine + octanoyl-coa (n-c8:0coa) → coenzyme a + octanoyl carnitine in the peroxisome. Octanoyl-CoA:L-carnitine O-octanoyltransferase EC:2.3.1.137, encoded by Crot or Crat.
- h2o + o2 + coenzyme a + nicotinamide adenine dinucleotide + adrenyl coenzyme a → hydrogen peroxide + proton + acetyl-coa + nicotinamide adenine dinucleotide - reduced + c20:4-coa in the peroxisome. Beta oxidation of long chain fatty acid, encoded by Acox1 and (Hsd17b4 or Ehhadh) and (Scp2 or LOC100753943 or LOC100754813).
- h2o + adrenyl coenzyme a → proton + coenzyme a + adrenic acid; 7z,10z,13z,16z-docosatetraenoic acid in the peroxisome. peroxisomal acyl-CoA thioesterase (C22:4) (EC 3.1.2.-), encoded by LOC100761464 or LOC100773433 or Acot11 or Acot13 or Acot9 or Yod1 or Acot6 or LOC100774836.
- coenzyme a + atp c10h12n5o13p3 + adrenic acid; 7z,10z,13z,16z-docosatetraenoic acid → diphosphate + adrenyl coenzyme a + amp c10h12n5o7p in the peroxisome. fatty-acid--CoA ligase (n-C22:4), encoded by Acsl1 or Acsl3 or Slc27a2 or Slc27a2 or Acsl4 or Acsl6 or LOC100772169 or Acsbg2 or Acsl5 or LOC100773414.
- trans-dodec-2-enoyl-coa ⇌ (5z)-dodecenoyl-coa in the peroxisome. Dodecenoyl Coenzyme A Isomerase, encoded by Ehhadh or Eci1 or Eci2.
- flavin adenine dinucleotide oxidized + cis-7-tetradecenoyl-CoA ⇌ flavin adenine dinucleotide reduced + trans,cis-myristo-2,7-dienoyl coenzyme a in the peroxisome. RE2914X, encoded by Acox1 or Acox3.
- h2o + trans,cis-myristo-2,7-dienoyl coenzyme a ⇌ (S)-3-hydroxy-(7Z)-tetradecenoyl-CoA in the peroxisome. Enoyl Coenzyme A Hydratase, encoded by Ehhadh.
- nicotinamide adenine dinucleotide + (S)-3-hydroxy-(7Z)-tetradecenoyl-CoA ⇌ proton + nicotinamide adenine dinucleotide - reduced + 3-oxomyrist-7-enoyl coenzyme a in the peroxisome. 3-Hydroxyacyl Coenzyme A Dehydrogenase, encoded by Hsd17b4 or Ehhadh.
- nicotinamide adenine dinucleotide → proton + nicotinamide adenine dinucleotide - reduced in the peroxisome. 3-hydroxyacyl-CoA dehydrogenase (n-C26:0), encoded by Hsd17b4 or Ehhadh.

Subsystem: FATTY ACID METABOLISM